Methionine Metabolism in Mobiluncus mulieris ATCC 35243
Subsystem of EMBL GEMs Mobiluncus mulieris ATCC 35243, a genome-scale metabolic model of Mobiluncus mulieris ATCC 35243. It holds 13 reactions and 11 genes.
The model file names no subsystems; reactions are grouped by the subsystem or pathway that their identifiers have in BiGG, VMH, KEGG or MetaCyc, so a group may be only a fragment of its pathway.

1. Homoserine O trans acetylase, EC 2.3.1.31
   Acetyl-CoA + L-Homoserine <=> CoA + O Acetyl L homoserine  (cytosol)
   Genes: WP_004013241.1

2. Metb1, EC 2.5.1.48
   L-Cysteine + O Acetyl L homoserine => Acetate + L-Cystathionine + H+  (cytosol)

3. Cystathionine b-lyase, EC 4.4.1.8
   L-Cystathionine + H2O => L-Homocysteine + Ammonium + Pyruvate  (cytosol)
   Genes: WP_004012656.1 or WP_004012985.1 or F4555_RS00335

4. Homocysteine S-methyltransferase, EC 2.1.1.10
   S-Adenosyl-L-methionine + L-Homocysteine => S-Adenosyl-L-homocysteine + H+ + L-Methionine  (cytosol)
   Genes: F4555_RS09775

5. S-adenosylhomocysteine nucleosidase, EC 3.2.2.9
   S-Adenosyl-L-homocysteine + H2O => Adenine + S-Ribosyl-L-homocysteine  (cytosol)
   Genes: WP_004013401.1

6. S-ribosylhomocysteine cleavage enzyme, EC 4.4.1.21
   S-Ribosyl-L-homocysteine => 4,5-dihydroxy-2,3-pentanedione + L-Homocysteine  (cytosol)
   Genes: F4555_RS10395

7. 4,5-dihydroxy-2,3-pentanedione cyclization (spontaneous)
   4,5-dihydroxy-2,3-pentanedione => H2O + 4-hydroxy-5-methyl-3(2H)-furanone  (cytosol)
   Genes: none (spontaneous)

8. Methionine synthase, EC 2.1.1.13
   5-Methyltetrahydrofolate + L-Homocysteine => H+ + L-Methionine + 5,6,7,8-Tetrahydrofolate  (cytosol)

9. Methionine adenosyltransferase, EC 2.5.1.6
   ATP + H2O + L-Methionine => S-Adenosyl-L-methionine + Phosphate + Diphosphate  (cytosol)
   Genes: metK

10. Cytosine 5 methyltransferase, EC 2.1.1.37
   S-Adenosyl-L-methionine + Cytosine <=> S-Adenosyl-L-homocysteine + H+ + 5-Methylcytosine  (cytosol)

11. Methionine oxidation 2 (spontaneous)
   Hydrogen peroxide + L-Methionine => H2O + L-methionine-R-sulfoxide  (cytosol)
   Genes: none (spontaneous)

12. L-methionine-R-sulfoxide reductase, EC 1.8.4.14
   L-methionine-R-sulfoxide + Reduced thioredoxin => H2O + L-Methionine + Oxidized thioredoxin  (cytosol)
   Genes: msrB or (WP_004011706.1 and msrB) or (msrB and trxA)

13. METS, EC 2.1.1.13
   5-Methyltetrahydrofolate + L-Homocysteine => L-Methionine + 5,6,7,8-Tetrahydrofolate  (cytosol)